One subsystem of 657317.3 (emmamglass/PATHGENN), a genome-scale metabolic model of Agathobacter rectalis M104/1: 8 reactions and 8 genes.
The model file names no subsystems; reactions are grouped by the subsystem or pathway that their identifiers have in BiGG, VMH, KEGG or MetaCyc, so a group may be only a fragment of its pathway.
The model names genes by KEGG entries, such as era:ERE_04860. These are probably homologs, not this organism's own genes.

reaction | equation | compartment | EC | gene rule | PMID
5-fluorouridine:phosphate alpha-D-ribosyltransferase | 5-FU + Ribose 1-phosphate → 5-Fluorouridine + Phosphate | cytosol | 2.4.2.3 | era:ERE_04860 | -
ATP:5-fluorouridine 5'-phosphotransferase | 5-Fluorouridine + ATP ⇌ 5-Fluorouridine monophosphate + ADP + H+ | cytosol | 2.7.1.48 | dfs:HGD76_05400 or era:ERE_06350 | -
6-Methylthiopurine 5'-Monophosphate Ribonucleotide:Diphosphate Phospho-D-Ribosyltransferase | 6-Methylmercaptopurine + PRPP ⇌ 6-Methylthioinosine-5'-monophosphate + PPi + H+ | cytosol | 2.4.2.8 | ere:EUBREC_0534 | -
6-Thioinosine 5'-Monophosphate:Diphosphate Phospho-D-Ribosyltransferase | Mercaptopurine + PRPP ⇌ 6-Thioinosine 5'-monophosphate + PPi + H+ | cytosol | 2.4.2.8 | ere:EUBREC_0534 | -
6-thioinosine 5'-monophosphate:NAD+ oxidoreductase | H2O + NAD + 6-Thioinosine 5'-monophosphate ⇌ 6-Thioxanthine 5'-monophosphate + NADH + H+ | cytosol | 1.1.1.205 | ere:EUBREC_2545 | -
6-Thioxanthine 5'-Monophosphate:L-Glutamine Amido-Ligase (Amp-Forming) | H2O + ATP + L-Glutamine + 6-Thioxanthine 5'-monophosphate ⇌ 6-Thioguanosine monophosphate + PPi + AMP + L-Glutamate + 3 H+ | cytosol | 6.3.5.2 | era:ERE_23700 or chv:CHELV3228_0390 | -
6-Thioguanosine Monophosphate:Diphosphate Phospho-D-Ribosyltransferase | Thioguanine + PRPP ⇌ 6-Thioguanosine monophosphate + PPi + H+ | cytosol | 2.4.2.8 | ere:EUBREC_0534 | -
5'-deoxy-5-fluorocytidine aminohydrolase | 5'-Deoxy-5-fluorocytidine + H2O + H+ ⇌ Doxifluridine + NH3 | cytosol | 3.5.4.5 | era:ERE_04880 | -

Genes: dfs:HGD76_05400, era:ERE_06350, era:ERE_04860, ere:EUBREC_0534, ere:EUBREC_2545, era:ERE_04880, era:ERE_23700, chv:CHELV3228_0390

Subsystem: Drug metabolism - other enzymes